aromatic biogenic amine degradation (bacteria) in an organism or community that the file does not name
Subsystem of SRR22360833_bin.26 (ParkinsonLab/Chicken_microbiome), a genome-scale metabolic model of an organism or community that the file does not name. It holds 25 reactions and 1 gene.
The model file names no subsystems; reactions are grouped by the subsystem or pathway that their identifiers have in BiGG, VMH, KEGG or MetaCyc, so a group may be only a fragment of its pathway.

1. 2,5-dioxopentanoate:NADP+ 5-oxidoreductase, EC 1.2.1.3, 1.1.1.70
   H2O + NADP + 2,5-Dioxopentanoate <-> 2 H+ + NADPH + 2-Oxoglutarate  (cytosol)
   Genes: k141_3492_16293_17588

2. Acetaldehyde:NAD+ oxidoreductase, EC 1.2.1.3, 1.1.1.70
   H2O + NAD + Acetaldehyde -> 2 H+ + Acetate + NADH  (cytosol)
   Genes: k141_3492_16293_17588

3. 3-aminopropanal:NAD+ oxidoreductase, EC 1.2.1.3, 1.1.1.70
   2 H+ + NADH + beta-Alanine <-> H2O + NAD + 3-Aminopropanal  (cytosol)
   Genes: k141_3492_16293_17588

4. D-Glyceraldehyde:NAD+ oxidoreductase, EC 1.2.1.3, 1.1.1.70
   H2O + NAD + D-Glyceraldehyde -> 2 H+ + NADH + Glycerate  (cytosol)
   Genes: k141_3492_16293_17588

5. 4-Aminobutyraldehyde:NAD+ oxidoreductase, EC 1.2.1.3, 1.1.1.70
   H2O + NADP + 4-Aminobutanal -> 2 H+ + NADPH + GABA  (cytosol)
   Genes: k141_3492_16293_17588

6. 4-aminobutanal:NAD+ 1-oxidoreductase, EC 1.2.1.3, 1.1.1.70
   H2O + NAD + 4-Aminobutanal -> 2 H+ + NADH + GABA  (cytosol)
   Genes: k141_3492_16293_17588

7. Indole-3-acetaldehyde:NAD+ oxidoreductase, EC 1.2.1.3, 1.1.1.70
   H2O + NAD + Indoleacetaldehyde <-> 2 H+ + NADH + Indoleacetate  (cytosol)
   Genes: k141_3492_16293_17588

8. 2-Propyn-1-al:NAD+ oxidoreductase, EC 1.2.1.3, 1.1.1.70
   H2O + NAD + 2-Propyn-1-al <-> 2 H+ + NADH + Propynoate  (cytosol)
   Genes: k141_3492_16293_17588

9. D-Glucuronolactone:NAD+ oxidoreductase, EC 1.2.1.3, 1.1.1.70
   2 H2O + NAD + Glucurone -> 3 H+ + NADH + D-Glucarate  (cytosol)
   Genes: k141_3492_16293_17588

10. 4-Trimethylammoniobutanal:NAD+ 1-oxidoreductase, EC 1.2.1.3, 1.1.1.70
   H2O + NAD + 4-Trimethylammoniobutanal <-> 2 H+ + NADH + gamma-butyrobetaine  (cytosol)
   Genes: k141_3492_16293_17588

11. 3,4-Dihydroxyphenylacetaldehyde:NAD+ oxidoreductase, EC 1.2.1.3, 1.1.1.70
   H2O + NAD + Protocatechuatealdehyde <-> 2 H+ + NADH + Homoprotocatechuate  (cytosol)
   Genes: k141_3492_16293_17588

12. (S)-Methylmalonate semialdehyde:NAD+ oxidoreductase, EC 1.2.1.3, 1.1.1.70
   H2O + NAD + 3-Oxo-2-methylpropanoate <-> 2 H+ + NADH + Methylmalonate  (cytosol)
   Genes: k141_3492_16293_17588

13. Imidazole acetaldehyde:NAD+ oxidoreductase, EC 1.2.1.3, 1.1.1.70
   H2O + NAD + Imidazole acetaldehyde <-> 2 H+ + NADH + 4-Imidazoleacetate  (cytosol)
   Genes: k141_3492_16293_17588

14. 3alpha,7alpha-Dihydroxy-5beta-cholestan-26-al:NAD+ oxidoreductase, EC 1.2.1.3, 1.1.1.70
   H2O + NAD + 3alpha,7alpha-Dihydroxy-5beta-cholestan-26-al <-> 2 H+ + NADH + 3alpha,7alpha-Dihydroxy-5beta-cholestanate  (cytosol)
   Genes: k141_3492_16293_17588

15. 3,4-Dihydroxymandelaldehyde:NAD+ oxidoreductase, EC 1.2.1.3, 1.1.1.70
   H2O + NAD + 3,4-Dihydroxymandelaldehyde <-> 2 H+ + NADH + Dihydroxymandelic acid  (cytosol)
   Genes: k141_3492_16293_17588

16. 3-Methoxy-4-hydroxyphenylglycolaldehyde:NAD+ oxidoreductase, EC 1.2.1.3, 1.1.1.70
   H2O + NAD + 3-Methoxy-4-hydroxyphenylglycolaldehyde <-> 2 H+ + NADH + Vanillylmandelic acid  (cytosol)
   Genes: k141_3492_16293_17588

17. 5-Hydroxyindoleacetaldehyde:NAD+ oxidoreductase, EC 1.2.1.3, 1.1.1.70
   H2O + NAD + 5-Hydroxyindoleacetaldehyde <-> 2 H+ + NADH + 5-Hydroxyindoleacetate  (cytosol)
   Genes: k141_3492_16293_17588

18. N4-Acetylaminobutanal:NAD+ oxidoreductase, EC 1.2.1.3, 1.1.1.70
   H2O + NAD + N4-Acetylaminobutanal <-> 2 H+ + NADH + 4-Acetamidobutanoate  (cytosol)
   Genes: k141_3492_16293_17588

19. Chloroacetaldehyde:NAD+ oxidoreductase, EC 1.2.1.3, 1.1.1.70
   H2O + NAD + 2-Chloroethanal <-> 2 H+ + NADH + Chloroacetic acid  (cytosol)
   Genes: k141_3492_16293_17588

20. Aldehyde:NAD+ oxidoreductase, EC 1.2.1.3, 1.1.1.70
   H2O + NAD + Perillaldehyde <-> 2 H+ + NADH + Perillic acid  (cytosol)
   Genes: k141_3492_16293_17588

21. 1-octanal dehydrogenase (NAD+), EC 1.2.1.3, 1.1.1.70
   H2O + NAD + octanal <-> 2 H+ + NADH + octanoate  (cytosol)
   Genes: k141_3492_16293_17588

22. fatty aldehyde dehydrogenase, EC 1.2.1.3, 1.1.1.70
   H2O + NAD + 1-Octanal <-> 2 H+ + NADH + octanoate  (cytosol)
   Genes: k141_3492_16293_17588

23. aldehyde dehydrogenase, putative / antiquitin, putative, EC 1.2.1.3, 1.1.1.70
   H2O + NADP + Acetaldehyde -> 2 H+ + Acetate + NADPH  (cytosol)
   Genes: k141_3492_16293_17588

24. 3-Butyn-1-al:NAD+ oxidoreductase, EC 1.2.1.3, 1.1.1.70
   H2O + NAD + 3-Butyn-1-al <-> 2 H+ + NADH + 3-Butynoate  (cytosol)
   Genes: k141_3492_16293_17588

25. ALDEHYDE DEHYDROGENASE, EC 1.2.1.3, 1.1.1.70
   H2O + NAD + 2-Oxopropanal -> 2 H+ + Pyruvate + NADH  (cytosol)
   Genes: k141_3492_16293_17588